Galactose metabolism in Lactobacillus acidophilus (strain ATCC 700396 / NCK56 / N2 / NCFM)
Subsystem of Path2Models BMID000000141178, a genome-scale metabolic model of Lactobacillus acidophilus (strain ATCC 700396 / NCK56 / N2 / NCFM). It holds 27 reactions and 20 genes.
The model assigns no subsystems; reactions are grouped by the KEGG pathway of their KEGG reaction, so a group may be only a fragment of its pathway. Arrows are two-way because the pipeline did not curate directions.

1. alpha-D-Glucose 1-phosphate 1,6-phosphomutase (MNXR34277_i), EC 5.4.2.10, 5.4.2.2, 5.4.2.5, 5.4.2.6, 5.4.2.8
   alpha-D-glucose 6-phosphate(2-) ⇌ alpha-D-glucose 1-phosphate(2-)  (intracellular)
   Genes: LBA0687

2. UTP:alpha-D-glucose-1-phosphate uridylyltransferase (MNXR37123_i), EC 2.7.7.9
   H(+) + diphosphate(3-) + UDP-D-glucose(2-) ⇌ H(+) + UTP (3-) + alpha-D-glucose 1-phosphate(2-)  (intracellular)
   Genes: LBA0625 or LBA1719

3. UDP-glucose:alpha-D-galactose-1-phosphate uridylyltransferase (MNXR56013_i), EC 2.7.7.12
   alpha-D-galactose 1-phosphate(2-) + UDP-D-glucose(2-) ⇌ alpha-D-glucose 1-phosphate(2-) + UDP-alpha-D-galactose  (intracellular)
   Genes: LBA1458

4. UDP-glucose 4-epimerase (MNXR55998_i), EC 5.1.3.2
   UDP-D-glucose(2-) ⇌ UDP-alpha-D-galactose  (intracellular)
   Genes: LBA1469 or MetaCyc_GJO8_2358_MONOMER

5. UTP:alpha-D-galactose-1-phosphate uridylyltransferase (MNXR55540_i), EC 2.7.7.10
   H(+) + diphosphate(3-) + UDP-alpha-D-galactose ⇌ H(+) + UTP (3-) + alpha-D-galactose 1-phosphate(2-)  (intracellular)
   Genes: LBA1458

6. ATP:D-galactose 1-phosphotransferase (MNXR32659_i), EC 2.7.1.6
   H(+) + alpha-D-galactose 1-phosphate(2-) + ADP ⇌ ATP + D-galactopyranose  (intracellular)
   Genes: LBA1459

7. R03634 (MNXR35877_i), EC 3.2.1.22
   raffinose + D-galactopyranose ⇌ stachyose + H2O  (intracellular)
   Genes: LBA1438

8. Stachyose fructohydrolase (MNXR59507_i), EC 3.2.1.26
   stachyose + H2O ⇌ beta-D-fructofuranose + manninotriose  (intracellular)
   Genes: LBA0400 or LBA0505

9. R05549 (MNXR59878_i), EC 3.2.1.22
   melibiose + D-galactopyranose ⇌ manninotriose + H2O  (intracellular)
   Genes: LBA1438

10. sucrose glucohydrolase (MNXR55928_i), EC 3.2.1.10, 3.2.1.20, 3.2.1.26, 3.2.1.48
   sucrose + H2O ⇌ beta-D-fructofuranose + D-glucopyranose  (intracellular)
   Genes: LBA1812 or LBA1872

11. Raffinose fructohydrolase (MNXR55876_i), EC 3.2.1.26
   H2O + raffinose ⇌ melibiose + beta-D-fructofuranose  (intracellular)
   Genes: LBA0400 or LBA0505

12. melibiose galactohydrolase (MNXR31035_i), EC 3.2.1.20, 3.2.1.22
   melibiose + H2O ⇌ D-glucopyranose + D-galactopyranose  (intracellular)
   Genes: LBA1438

13. Raffinose galactohydrolase (MNXR32322_i), EC 3.2.1.22
   H2O + raffinose ⇌ sucrose + D-galactopyranose  (intracellular)
   Genes: LBA1438

14. Galactosylglycerol galactohydrolase (MNXR31560_i), EC 3.2.1.22
   H2O + 3-beta-D-galactosyl-sn-glycerol ⇌ alditol + D-galactopyranose  (intracellular)
   Genes: LBA1438

15. Epimelibiose galactohydrolase (MNXR31168_i), EC 3.2.1.22
   H2O + Epimelibiose ⇌ D-mannopyranose + D-galactopyranose  (intracellular)
   Genes: LBA1438

16. Melibiitol galactohydrolase (MNXR55703_i), EC 3.2.1.22
   H2O + 1-O-β-D-glucopyranosyl-D-mannitol ⇌ D-glucitol + D-galactopyranose  (intracellular)
   Genes: LBA1438

17. 3-O-alpha-D-Galactosyl-1D-myo-inositol galactohydrolase (MNXR31508_i), EC 3.2.1.22
   H2O + alpha-D-galactosyl-(1->3)-1D-myo-inositol ⇌ myo-inositol + D-galactopyranose  (intracellular)
   Genes: LBA1438

18. Lactose galactohydrolase (MNXR35625_i), EC 3.2.1.108, 3.2.1.23
   H2O + lactose ⇌ D-galactopyranose + alpha-D-glucose  (intracellular)
   Genes: LBA1462 or LBA1467 or LBA1468

19. ATP:alpha-D-glucose 6-phosphotransferase (MNXR14890_i), EC 2.7.1.1, 2.7.1.2
   H(+) + alpha-D-glucose 6-phosphate(2-) + ADP ⇌ ATP + alpha-D-glucose  (intracellular)
   Genes: LBA0886

20. alpha-D-Glucose 6-phosphate phosphohydrolase (MNXR14892_i), EC 3.1.3.9
   H2O + alpha-D-glucose 6-phosphate(2-) ⇌ phosphate + alpha-D-glucose  (intracellular)
   Genes: LBA0886

21. Galactan galactohydrolase (MNXR59222_i), EC 3.2.1.23
   H2O + galactan ⇌ galactan + D-galactopyranose  (intracellular)
   Genes: LBA1364 or LBA1462 or LBA1467 or LBA1468

22. UTP:D-Tagatose 6-phosphate 1-phosphotransferase (MNXR59464_i), EC 2.7.1.11
   2 H(+) + D-tagatose 1,6-bisphosphate + UDP ⇌ UTP (3-) + D-tagatofuranose 6-phosphate(2-)  (intracellular)
   Genes: LBA0956

23. ATP:D-tagatose-6-phosphate 1-phosphotransferase (MNXR4173_i), EC 2.7.1.11, 2.7.1.144, 2.7.1.145, 2.7.1.56
   H(+) + D-tagatose 1,6-bisphosphate + ADP ⇌ ATP + D-tagatofuranose 6-phosphate(2-)  (intracellular)
   Genes: LBA0956

24. CTP:D-Tagatose 6-phosphate 1-phosphotransferase (MNXR59463_i), EC 2.7.1.11
   2 H(+) + D-tagatose 1,6-bisphosphate + CDP ⇌ CTP(3-) + D-tagatofuranose 6-phosphate(2-)  (intracellular)
   Genes: LBA0956

25. ITP:D-Tagatose 6-phosphate 1-phosphotransferase (MNXR59465_i), EC 2.7.1.11
   2 H(+) + D-tagatose 1,6-bisphosphate + IDP ⇌ ITP(3-) + D-tagatofuranose 6-phosphate(2-)  (intracellular)
   Genes: LBA0956

26. UDP-D-galactopyranose furanomutase (MNXR55999_i), EC 5.4.99.9
   UDP-alpha-D-galactose ⇌ UDP-alpha-D-galactofuranose  (intracellular)
   Genes: MetaCyc_GJO8_2814_MONOMER

27. Protein-N(pai)-phosphohistidine:sugar N(pai)-phosphotransferase (MNXR16200_i), EC 2.7.1.69
   2 H(+) + galactitol 1-phosphate + Protein histidine ⇌ galactitol + Protein N(pi)-phospho-L-histidine  (intracellular)
   Genes: LBA0146